A KEGG organism pathway
Organism: Mesomycoplasma hyopneumoniae 168-L (Prokaryotes > Bacteria > Mycoplasmatota > Mesomycoplasma)
Projected from a reference pathway through KEGG orthologs, so not all of it need apply to this organism.

[Reaction sequence 1 (genes listed for only part of it)]
1. UMP <=> UDP. ATP + UMP <=> ADP + UDP (R00158, EC 2.7.4.22). Catalysed by uridylate kinase: MHP168L_546.
2. UDP <=> UTP. Reaction R00156. No gene is listed for this step.
3. UTP => CTP. ATP + UTP + Ammonia <=> ADP + Orthophosphate + CTP (R00571, EC 6.3.4.2). Catalysed by CTP synthase: MHP168L_302. Alternatively: ATP + UTP + L-Glutamine + H2O <=> ADP + Orthophosphate + CTP + L-Glutamate (R00573, EC 6.3.4.2). Catalysed by CTP synthase: MHP168L_302.
4. CTP <=> CDP. Reaction R00570. No gene is listed for this step.

[Further reactions]
  UDP => dUDP. dUDP + Thioredoxin disulfide + H2O <=> Thioredoxin + UDP (R02018, EC 1.17.4.1). Catalysed by ribonucleoside-diphosphate reductase alpha chain: MHP168L_240; ribonucleoside-diphosphate reductase beta chain: MHP168L_242.
  dTMP => dTDP. ATP + dTMP <=> ADP + dTDP (R02094, EC 2.7.4.9). Catalysed by dTMP kinase: MHP168L_280.
  Uracil => UMP. UMP + Diphosphate <=> Uracil + 5-Phospho-alpha-D-ribose 1-diphosphate (R00966, EC 2.4.2.9). Catalysed by uracil phosphoribosyltransferase: MHP168L_536.
  Uridine <=> Uracil. Uridine + Orthophosphate <=> Uracil + alpha-D-Ribose 1-phosphate (R01876, EC 2.4.2.2). Catalysed by pyrimidine-nucleoside phosphorylase: MHP168L_086.
  dUMP => dUDP. ATP + dUMP <=> ADP + dUDP (R02098, EC 2.7.4.9). Catalysed by dTMP kinase: MHP168L_280.
  Deoxyuridine => dUMP. ATP + Deoxyuridine <=> ADP + dUMP (R02099, EC 2.7.1.21). Catalysed by thymidine kinase: MHP168L_618.
  Deoxyuridine <=> Uracil. Deoxyuridine + Orthophosphate <=> Uracil + 2-Deoxy-D-ribose 1-phosphate (R02484, EC 2.4.2.2). Catalysed by pyrimidine-nucleoside phosphorylase: MHP168L_086.
  Thymidine => dTMP. ATP + Thymidine <=> ADP + dTMP (R01567, EC 2.7.1.21). Catalysed by thymidine kinase: MHP168L_618.
  Thymidine <=> Thymine + 2-Deoxy-D-ribose 1-phosphate. Thymidine + Orthophosphate <=> Thymine + 2-Deoxy-D-ribose 1-phosphate (R01570, EC 2.4.2.2). Catalysed by pyrimidine-nucleoside phosphorylase: MHP168L_086.
  Cytosine <=> Cytidine. Cytidine + Orthophosphate <=> Cytosine + alpha-D-Ribose 1-phosphate (R02296, EC 2.4.2.2). Catalysed by pyrimidine-nucleoside phosphorylase: MHP168L_086.
  CMP <=> CDP. ATP + CMP <=> ADP + CDP (R00512, EC 2.7.4.25). Catalysed by CMP/dCMP kinase: MHP168L_071.
  CDP => dCDP. dCDP + Thioredoxin disulfide + H2O <=> Thioredoxin + CDP (R02024, EC 1.17.4.1). Catalysed by ribonucleoside-diphosphate reductase alpha chain: MHP168L_240; ribonucleoside-diphosphate reductase beta chain: MHP168L_242.
  dCMP <=> dCDP. ATP + dCMP <=> ADP + dCDP (R01665, EC 2.7.4.25). Catalysed by CMP/dCMP kinase: MHP168L_071.
  Deoxycytidine => Deoxyuridine. Deoxycytidine + H2O <=> Deoxyuridine + Ammonia (R02485, EC 3.5.4.5). Catalysed by cytidine deaminase: MHP168L_146.
  Cytidine => Uridine. Cytidine + H2O <=> Uridine + Ammonia (R01878, EC 3.5.4.5). Catalysed by cytidine deaminase: MHP168L_146.
  2',3'-Cyclic UMP => 3'-UMP. 2',3'-Cyclic UMP + H2O <=> 3'-UMP (R03538, EC 3.1.4.16). Catalysed by 2',3'-cyclic-nucleotide 2'-phosphodiesterase: MHP168L_460.
  2',3'-Cyclic CMP => 3'-CMP. 2',3'-Cyclic CMP + H2O <=> 3'-CMP (R03929, EC 3.1.4.16). Catalysed by 2',3'-cyclic-nucleotide 2'-phosphodiesterase: MHP168L_460.

This pathway is Pyrimidine metabolism - Mesomycoplasma hyopneumoniae 168-L.
KEGG pathway mhyl00240
Class: Metabolism > Nucleotide metabolism
